One subsystem of Path2Models BMID000000142367, a genome-scale metabolic model of Escherichia coli O18:K1:H7 (strain IHE3034 / ExPEC): 35 reactions and 80 genes.
The model assigns no subsystems; reactions are grouped by the KEGG pathway of their KEGG reaction, so a group may be only a fragment of its pathway. Arrows are two-way because the pipeline did not curate directions.

1. D-fructose-1,6-bisphosphate D-glyceraldehyde-3-phosphate-lyase (glycerone-phosphate-forming), EC 4.1.2.13
   D-fructofuranose 1,6-bisphosphate(4-) <-> D-glyceraldehyde 3-phosphate + glycerone phosphate  (intracellular)
   Genes: ECOK1_2326 or ECOK1_3308 or ECOK1_4100 or ECOK1_4101 or MetaCyc_GI9T_1892_MONOMER or MetaCyc_GI9T_3915_MONOMER or MetaCyc_GI9T_4099_MONOMER or MetaCyc_GI9T_2327_MONOMER or MetaCyc_GI9T_3306_MONOMER or MetaCyc_GI9T_4098_MONOMER
   KEGG R01068, R01070

2. D-glyceraldehyde-3-phosphate aldose-ketose-isomerase, EC 5.3.1.1
   glycerone phosphate <-> D-glyceraldehyde 3-phosphate  (intracellular)
   Genes: ECOK1_4387 or MetaCyc_GI9T_4385_MONOMER
   KEGG R01015

3. D-Fructose 1-phosphate D-glyceraldehyde-3-phosphate-lyase, EC 4.1.2.13
   D-glyceraldehyde + glycerone phosphate <-> D-fructofuranose 1-phosphate(2-)  (intracellular)
   Genes: ECOK1_2326 or ECOK1_3308 or ECOK1_4100 or ECOK1_4101 or MetaCyc_GI9T_1892_MONOMER or MetaCyc_GI9T_4099_MONOMER or MetaCyc_GI9T_2327_MONOMER or MetaCyc_GI9T_3306_MONOMER or MetaCyc_GI9T_4098_MONOMER
   KEGG R02568

4. Protein-N(pai)-phosphohistidine:sugar N(pai)-phosphotransferase, EC 2.7.1.69
   2 H(+) + Protein histidine + D-fructofuranose 1-phosphate(2-) <-> beta-D-fructofuranose + Protein N(pi)-phospho-L-histidine  (intracellular)
   Genes: ECOK1_2399 or ECOK1_2401 or ECOK1_4102 or ECOK1_4103 or ECOK1_4104 or ECOK1_4825
   KEGG R03232

5. Protein-N(pai)-phosphohistidine:sugar N(pai)-phosphotransferase, EC 2.7.1.69
   2 H(+) + Protein histidine + D-sorbitol-6-phosphate <-> D-mannitol + Protein N(pi)-phospho-L-histidine  (intracellular)
   Genes: ECOK1_3320 or ECOK1_3321 or ECOK1_4040
   KEGG R02704

6. Protein-N(pai)-phosphohistidine:sugar N(pai)-phosphotransferase, EC 2.7.1.69
   2 H(+) + D-mannopyranose 6-phosphate(2-) + Protein histidine <-> D-mannopyranose + Protein N(pi)-phospho-L-histidine  (intracellular)
   Genes: ECOK1_1934 or ECOK1_1935 or ECOK1_1936 or ECOK1_3884 or ECOK1_3886 or ECOK1_3887
   KEGG R02630

7. Protein-N(pai)-phosphohistidine:sugar N(pai)-phosphotransferase, EC 2.7.1.69
   2 H(+) + D-glucitol 6-phosphate + Protein histidine <-> D-glucitol + Protein N(pi)-phospho-L-histidine  (intracellular)
   Genes: ECOK1_3074 or ECOK1_3075 or ECOK1_3076
   KEGG R05820

8. Protein-N(pai)-phosphohistidine:sugar N(pai)-phosphotransferase, EC 2.7.1.69
   2 H(+) + Protein histidine + L-sorbose 1-phosphate <-> L-sorbopyranose + Protein N(pi)-phospho-L-histidine  (intracellular)
   Genes: ECOK1_4501 or ECOK1_4502 or ECOK1_4503 or ECOK1_4504
   KEGG R04076

9. ATP:D-mannose 6-phosphotransferase, EC 2.7.1.1, 2.7.1.7
   H(+) + D-mannopyranose 6-phosphate(2-) + ADP <-> D-mannopyranose + ATP  (intracellular)
   Genes: ECOK1_1934 or ECOK1_1935 or ECOK1_1936 or ECOK1_3884 or ECOK1_3886 or ECOK1_3887
   KEGG R01326

10. alpha-D-Glucose aldose-ketose-isomerase, EC 5.3.1.5
   alpha-D-glucose <-> beta-D-fructofuranose  (intracellular)
   Genes: ECOK1_4012
   KEGG R00878

11. ATP:D-fructose 6-phosphotransferase, EC 2.7.1.1, 2.7.1.4
   H(+) + ADP + beta-D-fructofuranose 6-phosphate(2-) <-> beta-D-fructofuranose + ATP  (intracellular)
   Genes: ECOK1_0374 or ECOK1_4099 or MetaCyc_GI9T_374_MONOMER
   KEGG R00760, R00867

12. ATP:D-fructose 1-phosphotransferase, EC 2.7.1.3
   H(+) + ADP + D-fructofuranose 1-phosphate(2-) <-> beta-D-fructofuranose + ATP  (intracellular)
   Genes: ECOK1_2399 or ECOK1_2401 or ECOK1_4102 or ECOK1_4103 or ECOK1_4104 or ECOK1_4825
   KEGG R00866

13. ATP:D-fructose-1-phosphate 6-phosphotransferase, EC 2.7.1.56
   H(+) + D-fructofuranose 1,6-bisphosphate(4-) + ADP <-> ATP + D-fructofuranose 1-phosphate(2-)  (intracellular)
   Genes: ECOK1_2400 or MetaCyc_GI9T_2400_MONOMER
   KEGG R02071

14. L-Rhamnulose-1-phosphate lactaldehyde-lyase, EC 4.1.2.19
   (S)-lactaldehyde + glycerone phosphate <-> L-rhamnulose 1-phosphate(2-)  (intracellular)
   Genes: ECOK1_4369 or MetaCyc_GI9T_4367_MONOMER
   KEGG R02263

15. ATP:L-rhamnulose 1-phosphotransferase, EC 2.7.1.5
   H(+) + L-rhamnulose 1-phosphate(2-) + ADP <-> L-rhamnulose + ATP  (intracellular)
   Genes: ECOK1_4371 or MetaCyc_GI9T_4369_MONOMER
   KEGG R03014

16. L-Rhamnose ketol-isomerase, EC 5.3.1.14
   L-rhamnulose <-> L-rhamnopyranose  (intracellular)
   Genes: ECOK1_4370 or MetaCyc_GI9T_4368_MONOMER
   KEGG R02437

17. R02438
   L-rhamnofuranose <-> L-rhamnopyranose  (intracellular)
   KEGG R02438

18. L-Fuculose-1-phosphate lactaldehyde-lyase, EC 4.1.2.17
   (S)-lactaldehyde + glycerone phosphate <-> L-fuculose 1-phosphate(2-)  (intracellular)
   Genes: ECOK1_3176 or MetaCyc_GI9T_3174_MONOMER
   KEGG R02262

19. ATP:L-fuculose 1-phosphotransferase, EC 2.7.1.51
   H(+) + L-fuculose 1-phosphate(2-) + ADP <-> L-fuculose + ATP  (intracellular)
   Genes: ECOK1_3179 or MetaCyc_GI9T_3177_MONOMER
   KEGG R03241

20. L-fucose aldose-ketose-isomerase, EC 5.3.1.25, 5.3.1.3
   L-fuculose <-> L-fucose  (intracellular)
   Genes: ECOK1_3178 or MetaCyc_GI9T_3176_MONOMER
   KEGG R03163

21. ATP:D-fructose-6-phosphate 1-phosphotransferase, EC 2.7.1.11
   H(+) + D-fructofuranose 1,6-bisphosphate(4-) + ADP <-> ATP + beta-D-fructofuranose 6-phosphate(2-)  (intracellular)
   Genes: ECOK1_1844 or ECOK1_4384 or ECOK1_4393 or ECOK1_4747 or MetaCyc_GI9T_1844_MONOMER or MetaCyc_GI9T_4382_MONOMER
   KEGG R00756, R04779

22. D-Fructose-1,6-bisphosphate 1-phosphohydrolase, EC 3.1.3.11
   H2O + D-fructofuranose 1,6-bisphosphate(4-) <-> beta-D-fructofuranose 6-phosphate(2-) + phosphate  (intracellular)
   Genes: ECOK1_4393 or ECOK1_4747 or ECOK1_1844 or ECOK1_4384 or MetaCyc_GI9T_767_MONOMER or MetaCyc_GI9T_4391_MONOMER or MetaCyc_GI9T_4745_MONOMER
   KEGG R00762, R04780

23. D-Mannitol-1-phosphate:NAD+ 5-oxidoreductase, EC 1.1.1.140, 1.1.1.17
   H(+) + NADH(2-) + beta-D-fructofuranose 6-phosphate(2-) <-> NAD(+) + D-sorbitol-6-phosphate  (intracellular)
   Genes: ECOK1_4041 or MetaCyc_GI9T_3075_MONOMER or MetaCyc_GI9T_4503_MONOMER
   KEGG R00758, R02703

24. D-sorbitol-6-phosphate:NAD 2-oxidoreductase, EC 1.1.1.140
   H(+) + NADH(2-) + beta-D-fructofuranose 6-phosphate(2-) <-> D-glucitol 6-phosphate + NAD(+)  (intracellular)
   Genes: ECOK1_3077 or ECOK1_4505
   KEGG R05607, R07133

25. D-mannose-6-phosphate aldose-ketose-isomerase, EC 5.3.1.8
   beta-D-fructofuranose 6-phosphate(2-) <-> D-mannopyranose 6-phosphate(2-)  (intracellular)
   Genes: ECOK1_1731 or MetaCyc_GI9T_1731_MONOMER
   KEGG R00772, R01819

26. D-mannose 6-phosphate 1,6-phosphomutase, EC 5.4.2.8
   alpha-D-mannose 1-phosphate(2-) <-> D-mannopyranose 6-phosphate(2-)  (intracellular)
   Genes: ECOK1_2276 or MetaCyc_GI9T_2276_MONOMER
   KEGG R01818

27. diphosphate:D-fructose-6-phosphate 1-phosphotransferase, EC 2.7.1.90
   H(+) + D-fructofuranose 1,6-bisphosphate(4-) + phosphate <-> diphosphate(3-) + beta-D-fructofuranose 6-phosphate(2-)  (intracellular)
   Genes: ECOK1_1844 or ECOK1_4384 or ECOK1_4393 or ECOK1_4747
   KEGG R00764, R02073

28. GTP:alpha-D-mannose-1-phosphate guanylyltransferase, EC 2.7.7.13
   H(+) + GTP + alpha-D-mannose 1-phosphate(2-) <-> diphosphate(3-) + GDP-alpha-D-mannose  (intracellular)
   Genes: ECOK1_2277
   KEGG R00885

29. GDP-mannose 4,6-hydro-lyase (GDP-4-dehydro-6-deoxy-D-mannose-forming), EC 4.2.1.47
   H2O + GDP-4-dehydro-6-deoxy-alpha-D-mannose(2-) <-> GDP-alpha-D-mannose  (intracellular)
   Genes: ECOK1_2281 or MetaCyc_GI9T_2281_MONOMER
   KEGG R00888

30. GDP:D-mannose-1-phosphate guanylyltransferase, EC 2.7.7.22
   H(+) + GDP-alpha-D-mannose + phosphate <-> H(+) + GDP(2-) + alpha-D-mannose 1-phosphate(2-)  (intracellular)
   Genes: ECOK1_2277 or MetaCyc_GI9T_2277_MONOMER
   KEGG R00883

31. GDP-mannose:3-phosphoglycerate 3-a-D-mannosyltransferase, EC 2.4.1.217
   H(+) + 2-(alpha-D-mannosyl)-3-phosphonatoglycerate(3-) + GDP(2-) <-> H(+) + 3-phospho-D-glycerate + GDP-alpha-D-mannose  (intracellular)
   KEGG R05768

32. GDP-L-fucose:NADP+ 4-oxidoreductase (3,5-epimerizing), EC 1.1.1.271
   H(+) + GDP-4-dehydro-6-deoxy-alpha-D-mannose(2-) + NADPH <-> GDP-beta-L-fucose(2-) + NADP(+)  (intracellular)
   Genes: ECOK1_2280 or MetaCyc_GI9T_2280_MONOMER
   KEGG R05692

33. R02261, EC 4.1.2.-
   pyruvate + (S)-lactaldehyde <-> 2-dehydro-3-deoxy-L-rhamnonate  (intracellular)
   Genes: ECOK1_2481
   KEGG R02261

34. L-Rhamnonate hydro-lyase, EC 4.2.1.90
   H2O + 2-dehydro-3-deoxy-L-rhamnonate <-> L-rhamnonate  (intracellular)
   Genes: ECOK1_2483
   KEGG R03774

35. alpha-D-mannosyl-3-phosphoglycerate phosphohydrolase, EC 3.1.3.70
   2-(alpha-D-mannosyl)-D-glycerate + phosphate <-> 2-(alpha-D-mannosyl)-3-phosphonatoglycerate(3-) + H2O  (intracellular)
   Genes: ECOK1_2072 or MetaCyc_GI9T_2071_MONOMER
   KEGG R05790

Genes: ECOK1_2326, ECOK1_3308, ECOK1_4100, ECOK1_4101, MetaCyc_GI9T_1892_MONOMER, MetaCyc_GI9T_3915_MONOMER, MetaCyc_GI9T_4099_MONOMER, MetaCyc_GI9T_2327_MONOMER, MetaCyc_GI9T_3306_MONOMER, MetaCyc_GI9T_4098_MONOMER, ECOK1_4387, MetaCyc_GI9T_4385_MONOMER, ECOK1_1844, ECOK1_4384, ECOK1_4393, ECOK1_4747, MetaCyc_GI9T_1844_MONOMER, MetaCyc_GI9T_4382_MONOMER, MetaCyc_GI9T_767_MONOMER, MetaCyc_GI9T_4391_MONOMER, MetaCyc_GI9T_4745_MONOMER, ECOK1_2399, ECOK1_2401, ECOK1_4102, ECOK1_4103, ECOK1_4104, ECOK1_4825, ECOK1_4012, ECOK1_3320, ECOK1_3321, ECOK1_4040, ECOK1_1934, ECOK1_1935, ECOK1_1936, ECOK1_3884, ECOK1_3886, ECOK1_3887, ECOK1_0374, ECOK1_4099, MetaCyc_GI9T_374_MONOMER, ECOK1_4041, MetaCyc_GI9T_3075_MONOMER, MetaCyc_GI9T_4503_MONOMER, ECOK1_1731, MetaCyc_GI9T_1731_MONOMER, ECOK1_2276, MetaCyc_GI9T_2276_MONOMER, ECOK1_2280, MetaCyc_GI9T_2280_MONOMER, ECOK1_2281, MetaCyc_GI9T_2281_MONOMER, ECOK1_2277, ECOK1_3077, ECOK1_4505, ECOK1_3074, ECOK1_3075, ECOK1_3076, ECOK1_2400, MetaCyc_GI9T_2400_MONOMER, ECOK1_4370, MetaCyc_GI9T_4368_MONOMER, ECOK1_4371, MetaCyc_GI9T_4369_MONOMER, ECOK1_4369, MetaCyc_GI9T_4367_MONOMER, ECOK1_2483, ECOK1_2481, ECOK1_3179, MetaCyc_GI9T_3177_MONOMER, ECOK1_3176, MetaCyc_GI9T_3174_MONOMER, ECOK1_4501, ECOK1_4502, ECOK1_4503, ECOK1_4504, ECOK1_3178, MetaCyc_GI9T_3176_MONOMER, ECOK1_2072, MetaCyc_GI9T_2071_MONOMER, MetaCyc_GI9T_2277_MONOMER

Subsystem: Fructose and mannose metabolism